Propanoate metabolism in Chlamydia trachomatis serovar D (strain D-EC)
Subsystem of Path2Models BMID000000142202, a genome-scale metabolic model of Chlamydia trachomatis serovar D (strain D-EC). It holds 3 reactions and 6 genes.
The model assigns no subsystems; reactions are grouped by the KEGG pathway of their KEGG reaction, so a group may be only a fragment of its pathway. Arrows are two-way because the pipeline did not curate directions.

- H(+) + malonyl-CoA(5-) + ADP + phosphate <=> acetyl-CoA(4-) + ATP + bicarbonate in the intracellular. Acetyl-CoA:carbon-dioxide ligase (ADP-forming) (EC 6.4.1.2), encoded by CTDEC_0123 or CTDEC_0124 or CTDEC_0265 or CTDEC_0293.
- ADP + phosphate + succinyl-CoA(5-) <=> CoA + succinate(2-) + ATP in the intracellular. Succinate:CoA ligase (ADP-forming) (EC 6.2.1.4, 6.2.1.5), encoded by CTDEC_0821 or CTDEC_0822.
- H(+) + CoA + succinate(2-) + GTP <=> GDP(2-) + phosphate + succinyl-CoA(5-) in the intracellular. Succinate:CoA ligase (GDP-forming) (EC 6.2.1.4), encoded by CTDEC_0821 or CTDEC_0822.